Organism: Homo sapiens
Category: Metabolic

## Description
A triglyceride (TG, triacylglycerol, TAG, or triacylglyceride) is an ester derived from glycerol and three fatty acids. Triglycerides are the main constituents of body fat in humans and other animals, as well as vegetable fat. They are also present in the blood to enable the bidirectional transference of adipose fat and blood glucose from the liver, and are a major component of human skin oils. (Wikipedia) De novo biosynthesis of triglycerides is also known as the phosphatidic acid pathway, and it is mainly associated with the liver and adipose tissue. All membrane-localized enzymes are coloured dark green in the image. First, dihydroxyacetone phosphate (or glycerone phosphate) from glycolysis is used by the cytosolic enzyme glycerol-3-phosphate dehydrogenase [NAD(+)] to synthesize sn-glycerol 3-phosphate. Second, the mitochondrial outer membrane enzyme glycerol-3-phosphate acyltransferase esterifies an acyl-group to the sn-1 position of sn-glycerol 3-phosphate to form 1-acyl-sn-glycerol 3-phosphate (lysophosphatidic acid or LPA). The next three steps are localized to the endoplasmic reticulum membrane. The enzyme 1-acyl-sn-glycerol-3-phosphate acyltransferase converts LPA into phosphatidic acid (1,2-diacyl-sn-glycerol 3-phosphate) by esterifying an acyl-group to the sn-2 position of the glycerol backbone. Next, magnesium-dependent phosphatidate phosphatase catalyzes the conversion of phosphatidic acid into diacylglycerol. Last, the enzyme diacylglycerol O-acyltransferase synthesizes triacylglycerol from diacylglycerol and a fatty acyl-CoA.

## Proteins
Glycerol-3-phosphate acyltransferase 1, mitochondrial (GPAM, Q9HCL2); Glycerol-3-phosphate dehydrogenase [NAD(+)], cytoplasmic (GPD1, P21695); 1-acyl-sn-glycerol-3-phosphate acyltransferase alpha (AGPAT1, Q99943); Diacylglycerol O-acyltransferase 1 (DGAT1, O75907); Phosphatidate phosphatase LPIN1 (LPIN1, Q14693)

## Metabolites
Coenzyme A; DG(i-22:0/i-14:0/0:0); Dihydroxyacetone phosphate; Glycerol 3-phosphate; Hydrogen Ion; Isodocosanoyl-CoA; Isotetradecanoyl-CoA; LPA(i-22:0/0:0); NAD; NADH; PA(i-22:0/i-14:0); Phosphate; Stearoyl-CoA; TG(i-22:0/i-14:0/18:0); Water

## Steps
1. NADH + Dihydroxyacetone phosphate + Hydrogen Ion => NAD + Glycerol 3-phosphate; catalysed by Glycerol-3-phosphate dehydrogenase [NAD(+)], cytoplasmic (GPD1)
2. Isodocosanoyl-CoA + Glycerol 3-phosphate => Coenzyme A + LPA(i-22:0/0:0); catalysed by Glycerol-3-phosphate acyltransferase 1, mitochondrial (GPAM)
3. LPA(i-22:0/0:0) + Isotetradecanoyl-CoA => Coenzyme A + PA(i-22:0/i-14:0); catalysed by 1-acyl-sn-glycerol-3-phosphate acyltransferase alpha (AGPAT1)
4. Water + PA(i-22:0/i-14:0) => DG(i-22:0/i-14:0/0:0) + Phosphate; catalysed by Phosphatidate phosphatase LPIN1 (LPIN1)
5. DG(i-22:0/i-14:0/0:0) + Stearoyl-CoA => Coenzyme A + TG(i-22:0/i-14:0/18:0); catalysed by Diacylglycerol O-acyltransferase 1 (DGAT1)

## Linked pathways
Glycolysis via Dihydroxyacetone phosphate

## References
PMID 18238778, PMID 21873652, PMID 16214399, PMID 8944226, PMID 24549054, PMID 7772607, PMID 14702039, PMID 17974005

Pathway: De Novo Triacylglycerol Biosynthesis TG(i-22:0/i-14:0/18:0) (SMP0042166, PW043070)